MetaCyc:assimilatory sulfate reduction IV in an organism or community that the file does not name
Subsystem of Model Exported from COBRA Toolbox (emilpaulitz/PCM), a genome-scale metabolic model of an organism or community that the file does not name. It holds 5 reactions and 5 genes.

1. ATP sulfurylase, EC 2.7.7.4
   Adenosine 5-triphosphate + H+, proton + Sulfate -> Diphosphate, Pyrophosphate + Adenosine 5-phosphosulfate  (chloroplast)
   Genes: ATTsu_0_3G32160

2. ATP:adenylylsulfate 3'-phosphotransferase
   Adenosine 5-triphosphate + 3 H+, proton + Adenosine 5-phosphosulfate -> Adenosine 5-diphosphate + 3'-Phosphoadenylyl sulfate  (chloroplast)
   Genes: ATTsu_0_2G15580
   Note: Imported from aragem model, gpr from Uniprot

3. ATP sulfurylase, EC 2.7.7.4
   Adenosine 5-triphosphate + H+, proton + Sulfate -> Diphosphate, Pyrophosphate + Adenosine 5-phosphosulfate  (chloroplast)
   Genes: ATTsu_0_4G21970

4. ATP sulfurylase, EC 2.7.7.4
   Adenosine 5-triphosphate + H+, proton + Sulfate -> Diphosphate, Pyrophosphate + Adenosine 5-phosphosulfate  (chloroplast)
   Genes: ATTsu_0_5G43160

5. SO3 reductase, EC 1.8.7.1
   7 H+, proton + Sulfite + 6 Reduced ferredoxin -> 3 H2O, water + 6 Oxidized ferredoxin + Hydrosulfide  (chloroplast)
   Genes: ATTsu_0_5G13470

Genes: ATTsu_0_3G32160, ATTsu_0_4G21970, ATTsu_0_5G43160, ATTsu_0_2G15580, ATTsu_0_5G13470